Brevundimonas-naejangsanensis (paromita98/RECONSTRUCTION-OF-GENOME-SCALE-METABOLIC-MODEL): PEPTIDOGLYCANSYN-PWY2
Organism: Brevundimonas naejangsanensis
14 reactions and 9 genes.

1. glutamate racemase, EC 5.1.1.3
   L-Glutamate ⇌ D-Glutamate  (cytosol)

2. UDP-N-acetylmuramoyl-L-alanine:D-glutamate ligase(ADP-forming), EC 6.3.2.9
   ATP + D-Glutamate + UDP-N-acetylmuramoyl-L-alanine → Phosphate + H+ + ADP + UDP-N-acetylmuramoyl-L-alanyl-D-glutamate  (cytosol)
   Genes: NZ_CP032707_1_378251_376869

3. UDP-N-acetylmuramoyl-L-alanyl-D-glutamate:(L)-meso-2,6-diaminoheptanedioate gamma-ligase (ADP-forming), EC 6.3.2.13
   ATP + meso-2,6-Diaminopimelate + UDP-N-acetylmuramoyl-L-alanyl-D-glutamate → Phosphate + H+ + ADP + UDP-N-acetylmuramoyl-L-alanyl-D-gamma-glutamyl-meso-2-6-diaminopimelate  (cytosol)
   Genes: NZ_CP032707_1_382273_380828

4. UDP-N-acetylmuramoyl-L-alanyl-D-glutamyl-meso-2,6-diaminoheptanedioate:D-alanyl-D-alanine ligase(ADP-forming), EC 6.3.2.10
   ATP + Ala-Ala + UDP-N-acetylmuramoyl-L-alanyl-D-gamma-glutamyl-meso-2-6-diaminopimelate → Phosphate + H+ + ADP + UDP-N-acetylmuramoyl-L-alanyl-D-glutamyl-6-carboxy-L-lysyl-D-alanyl- D-alanine  (cytosol)
   Genes: NZ_CP032707_1_380799_379471

5. UDP-N-acetylmuramoyl-L-alanyl-gamma-D-glutamyl-meso-2,6-diaminopimeloyl-D-alanyl-D-alanine:undecaprenyl-phosphate phospho-N-acetylmuramoyl-pentapeptide-transferase, EC 2.7.8.13
   UDP-N-acetylmuramoyl-L-alanyl-D-glutamyl-6-carboxy-L-lysyl-D-alanyl- D-alanine + Undecaprenylphosphate ⇌ UMP + Undecaprenyl-diphospho-N-acetylmuramoyl-L-alanyl-D-glutamyl-meso-2-6-diaminopimeloyl-D-alanyl-D-alanine  (cytosol)
   Genes: NZ_CP032707_1_379368_378304

6. UDPMurAc(oyl-L-Ala-D-gamma-Glu-L-Lys-D-Ala-D-Ala):undecaprenyl-phosphate phospho-N-acetylmuramoyl-pentapeptide-transferase, EC 2.7.8.13
   Undecaprenylphosphate + UDPMurAc(oyl-L-Ala-D-gamma-Glu-L-Lys-D-Ala-D-Ala) ⇌ UMP + MurAc(oyl-L-Ala-D-gamma-Glu-L-Lys-D-Ala-D-Ala)-diphospho- undecaprenol  (cytosol)
   Genes: NZ_CP032707_1_379368_378304

7. UDP-N-acetyl-D-glucosamine:N-acetyl-alpha-D-muramyl(oyl-L-Ala-gamma-D-Glu-L-Lys-D-Ala-D-Ala)-diphosphoundecaprenol 4-beta-N-acetylglucosaminlytransferase, EC 2.4.1.227
   UDP-N-acetylglucosamine + MurAc(oyl-L-Ala-D-gamma-Glu-L-Lys-D-Ala-D-Ala)-diphospho- undecaprenol ⇌ UDP + Undecaprenyl-diphospho-N-acetylmuramoyl-(N-acetylglucosamine)-L-alanyl-gamma-D-glutamyl-L-lysyl-D-alanyl-D-alanine  (cytosol)
   Genes: NZ_CP032707_1_375500_374433

8. UDP-N-acetyl-D-glucosamine:undecaprenyl-diphospho-N-acetylmuramoyl-L-alanyl-gamma-D-glutamyl-meso-2,6-diaminopimeloyl-D-alanyl-D-alanine 4-beta-N-acetylglucosaminlytransferase, EC 2.4.1.227
   UDP-N-acetylglucosamine + Undecaprenyl-diphospho-N-acetylmuramoyl-L-alanyl-D-glutamyl-meso-2-6-diaminopimeloyl-D-alanyl-D-alanine ⇌ UDP + Undecaprenyl-diphospho-N-acetylmuramoyl--N-acetylglucosamine-L-ala-D-glu-meso-2-6-diaminopimeloyl-D-ala-D-ala  (cytosol)
   Genes: NZ_CP032707_1_375500_374433

9. Phosphoenolpyruvate:UDP-N-acetyl-D-glucosamine 1-carboxyvinyl-transferase, EC 2.5.1.7
   Phosphoenolpyruvate + UDP-N-acetylglucosamine → Phosphate + UDP-N-acetylglucosamine enolpyruvate  (cytosol)
   Genes: NZ_CP032707_1_2067330_2068610

10. UDP-N-acetylmuramate:NADP+ oxidoreductase, EC 1.3.1.98, 1.1.1.158
   H+ + NADH + UDP-N-acetylglucosamine enolpyruvate → NAD + UDP-MurNAc  (cytosol)
   Genes: NZ_CP032707_1_354805_354098

11. UDP-N-acetylmuramate:L-alanine ligase (ADP-forming), EC 6.3.2.8
   ATP + L-Alanine + UDP-MurNAc → Phosphate + H+ + ADP + UDP-N-acetylmuramoyl-L-alanine  (cytosol)
   Genes: NZ_CP032707_1_356336_354990

12. UDP-N-acetylmuramate:NADP+ oxidoreductase, EC 1.3.1.98, 1.1.1.158
   H+ + NADPH + UDP-N-acetylglucosamine enolpyruvate → NADP + UDP-MurNAc  (cytosol)
   Genes: NZ_CP032707_1_354805_354098

13. D-AlanineD-Alanine ligase (ADP-forming), EC 6.3.2.4
   ATP + 2 D-Alanine → Phosphate + H+ + ADP + Ala-Ala  (cytosol)
   Genes: NZ_CP032707_1_353592_352681

14. UDP-N-acetylmuramoyl-L-alanyl-D-glutamyl-L-lysine:alanyl-D-alanine ligase (ADP-forming), EC 6.3.2.10
   ATP + Ala-Ala + UDP-N-acetylmuramoyl-L-alanyl-D-glutamyl-L-lysine → Phosphate + H+ + ADP + UDP-N-acetylmuramoyl-L-alanyl-D-glutamyl-L-lysyl-D-alanyl-D-alanine  (cytosol)
   Genes: NZ_CP032707_1_380799_379471